One subsystem of 2702.93 (emmamglass/bacterialvaginosis_interactions), a genome-scale metabolic model of Gardnerella vaginalis: 21 reactions and 5 genes.
The model file names no subsystems; reactions are grouped by the subsystem or pathway that their identifiers have in BiGG, VMH, KEGG or MetaCyc, so a group may be only a fragment of its pathway.
Identifiers like gvg:HMPREF0421_20841 are KEGG genes, often of other species, which seem to stand in for this genome's matching genes.

reaction | equation | compartment | EC | gene rule | PMID
Trichloroethanol:NAD+ oxidoreductase | Chloral hydrate + NADH + H+ <=> Trichloroethanol + H2O + NAD | cytosol | 1.1.1.1 | gvg:HMPREF0421_20841 or mdx:BTO20_12475 or std:SPPN_10495 | -
1,2-Dihydronaphthalene-1,2-diol dehydrogenase | 1,2-Dihydronaphthalene-1,2-diol + NADP => 1,2-Naphthalenediol + NADPH + H+ | cytosol | 1.3.1.20 | pkb:B4V02_20495 | -
glutathione-S-transferase | 2,3-Epoxyaflatoxin B1 + GSH <=> Aflatoxin B1exo-8,9-epoxide-GSH | cytosol | 2.5.1.18 | abs:AZOBR_p1130155 | -
1,1-Dichloroethylene-Epoxide:Glutathione S-(Chloroepoxyethyl)Transferase [2-(S-Glutathionyl)Acetyl-Chloride-Forming] | 2,2-Dichlorooxirane + GSH <=> 2-(S-Glutathionyl)acetyl chloride + H+ + Cl- | cytosol | 2.5.1.18 | abs:AZOBR_p1130155 | -
Trichloroethene:Glutathione S-(1,2-Dichlorovinyl)Transferase | TCE + GSH <=> DCVG + H+ + Cl- | cytosol | 2.5.1.18 | abs:AZOBR_p1130155 | -
2-(S-Glutathionyl)Acetyl-Chloride:Glutathione 2-(S-Glutathionyl)Acetyltransferase | GSH + 2-(S-Glutathionyl)acetyl chloride <=> 2-(S-Glutathionyl)acetyl glutathione + H+ + Cl- | cytosol | 2.5.1.18 | abs:AZOBR_p1130155 | -
Chloroacetyl-Chloride:Glutathione S-Chloroacetyltransferase | Chloroacetyl chloride + GSH <=> S-(2-Chloroacetyl)glutathione + H+ + Cl- | cytosol | 2.5.1.18 | abs:AZOBR_p1130155 | -
1-Nitro-5-Hydroxy-6-Glutathionyl-5,6-Dihydronaphthalene Glutathione-Lyase (Epoxide-Forming) | 1-Nitronaphthalene-5,6-oxide + GSH <=> 1-Nitro-5-hydroxy-6-glutathionyl-5,6-dihydronaphthalene | cytosol | 2.5.1.18 | abs:AZOBR_p1130155 | -
1-Nitro-7-Hydroxy-8-Glutathionyl-7,8-Dihydronaphthalene Glutathione-Lyase (Epoxide-Forming) | 1-Nitronaphthalene-7,8-oxide + GSH <=> 1-Nitro-7-hydroxy-8-glutathionyl-7,8-dihydronaphthalene | cytosol | 2.5.1.18 | abs:AZOBR_p1130155 | -
2,3-Dihydro-2-S-Glutathionyl-3-Hydroxy Bromobenzene Glutathione-Lyase (Epoxide-Forming) | Bromobenzene-2,3-oxide + GSH <=> 2,3-Dihydro-2-S-glutathionyl-3-hydroxy bromobenzene | cytosol | 2.5.1.18 | abs:AZOBR_p1130155 | -
7,8-dihydro-7-hydroxy-8-S-glutathionyl-benzo[a]pyrene hydrolase | Benzo[a]pyrene-cis-7,8-dihydrodiol + GSH <=> 7,8-Dihydro-7-hydroxy-8-S-glutathionyl-benzo[a]pyrene + H2O | cytosol | 2.5.1.18 | abs:AZOBR_p1130155 | -
(1S)-Hydroxy-(2S)-Glutathionyl-1,2-Dihydronaphthalene Glutathione-Lyase (Epoxide-Forming) | (1S,2R)-Naphthalene epoxide + GSH <=> (1S)-Hydroxy-(2S)-glutathionyl-1,2-dihydronaphthalene | cytosol | 2.5.1.18 | abs:AZOBR_p1130155 | -
S-(2,2-Dichloro-1-Hydroxy)Ethyl-Glutathione 2,2-Dichloroacetaldehyde-Lyase (Glutathione-Forming) | 2,2-Dichloroacetaldehyde + GSH <=> S-(2,2-Dichloro-1-hydroxy)ethyl glutathione | cytosol | 2.5.1.18 | abs:AZOBR_p1130155 | -
4,5-Dihydro-4-Hydroxy-5-S-Glutathionyl-Benzo[A]Pyrene Glutathione-Lyase (Epoxide-Forming) | Benzo[a]pyrene-4,5-oxide + GSH <=> 4,5-Dihydro-4-hydroxy-5-S-glutathionyl-benzo[a]pyrene | cytosol | 2.5.1.18 | abs:AZOBR_p1130155 | -
2-Bromoacetaldehyde:Glutathione S-(Formylmethyl)Transferase | 2-Bromoacetaldehyde + GSH <=> HBr + S-(Formylmethyl)glutathione + H+ | cytosol | 2.5.1.18 | abs:AZOBR_p1130155 | -
1,2-Dibromoethane:Glutathione Ethylenetransferase | 1,2-Dibromoethane + GSH <=> Glutathione episulfonium ion + H+ + 2 HBr | cytosol | 2.5.1.18 | abs:AZOBR_p1130155 | -
(1R)-Glutathionyl-(2R)-Hydroxy-1,2-Dihydronaphthalene Glutathione-Lyase (Epoxide-Forming) | GSH + (1S,2R)-Naphthalene epoxide <=> (1R)-Glutathionyl-(2R)-hydroxy-1,2-dihydronaphthalene | cytosol | 2.5.1.18 | abs:AZOBR_p1130155 | -
3,4-Dihydro-3-Hydroxy-4-S-Glutathionyl Bromobenzene Glutathione-Lyase (Epoxide-Forming) | Bromobenzene-3,4-oxide + GSH <=> 3,4-Dihydro-3-hydroxy-4-S-glutathionyl bromobenzene | cytosol | 2.5.1.18 | abs:AZOBR_p1130155 | -
1-Nitro-5-Glutathionyl-6-Hydroxy-5,6-Dihydronaphthalene Glutathione-Lyase (Epoxide-Forming) | GSH + 1-Nitronaphthalene-5,6-oxide <=> 1-Nitro-5-glutathionyl-6-hydroxy-5,6-dihydronaphthalene | cytosol | 2.5.1.18 | abs:AZOBR_p1130155 | -
(1R)-Hydroxy-(2R)-Glutathionyl-1,2-Dihydronaphthalene Glutathione-Lyase (Epoxide-Forming) | (1R,2S)-Naphthalene epoxide + GSH <=> (1R)-Hydroxy-(2R)-glutathionyl-1,2-dihydronaphthalene | cytosol | 2.5.1.18 | abs:AZOBR_p1130155 | -
1-Nitro-7-Glutathionyl-8-Hydroxy-7,8-Dihydronaphthalene Glutathione-Lyase (Epoxide-Forming) | GSH + 1-Nitronaphthalene-7,8-oxide <=> 1-Nitro-7-glutathionyl-8-hydroxy-7,8-dihydronaphthalene | cytosol | 2.5.1.18 | abs:AZOBR_p1130155 | -

Genes: gvg:HMPREF0421_20841, mdx:BTO20_12475, std:SPPN_10495, pkb:B4V02_20495, abs:AZOBR_p1130155

Subsystem: Metabolism of xenobiotics by cytochrome P450